One subsystem of Genome-scale model of Yarrowia lipolytica W29 (yhong075-sketch/iyali26_gem), a genome-scale metabolic model of Yarrowia lipolytica: 5 reactions and 3 genes.

1. hydroxymethylglutaryl CoA synthase, EC 2.3.3.10
   H2O + acetyl-CoA + acetoacetyl-CoA => coenzyme A + 3-hydroxy-3-methylglutaryl-CoA  (cytoplasm)
   Genes: YALI1_F38116g [YALI1F38116g]

2. (R)-3-Hydroxybutanoate:NAD+ oxidoreductase, EC 1.1.1.30
   NAD + (R)-3-Hydroxybutanoate <=> NADH + acetoacetate  (cytoplasm)

3. hydroxymethylglutaryl CoA synthase, EC 2.3.3.10
   H2O + acetyl-CoA + acetoacetyl-CoA => coenzyme A + 3-hydroxy-3-methylglutaryl-CoA  (mitochondria)
   Genes: YALI1_F38116g [YALI1F38116g]

4. hydroxymethylglutaryl-CoA lyase, EC 4.1.3.4
   3-hydroxy-3-methylglutaryl-CoA => acetyl-CoA + acetoacetate + H+_p+1  (mitochondria)
   Genes: YALI1_B29483g [YALI1B29483g]

5. succinyl-CoA:acetoacetate CoA-transferase, EC 2.8.3.5
   succinyl-CoA + acetoacetate + H+_p+1 <=> acetoacetyl-CoA + succinate  (mitochondria)
   Genes: YALI1_F34029g [YALI1F34029g]

Subsystem: Synthesis and degradation of ketone bodies